Organism: Saccharomyces cerevisiae
Category: Metabolite Pathway / Metabolic

Steps:
1. Hydrogen Ion + Glycerone phosphate + NADPH => NADP + Glycerol 3-phosphate
2. (2E)-Hexadecenoyl-CoA + Glycerol 3-phosphate => Coenzyme A + 1-palmitoylglycerol 3-phosphate; catalysed by Glycerol-3-phosphate O-acyltransferase (GPT2, SCT1)
3. Palmityl-CoA + 1-palmitoylglycerol 3-phosphate => Coenzyme A + PA(14:1(9Z)/16:0); catalysed by oleoyl-CoA: lysophosphatidate acyltransferase (LOA1, ALE1, TGL4, SLC1, TGL5)
4. Transport: PA(14:1(9Z)/16:0) [Mitochondrial Outer Membrane] => PA(14:1(9Z)/16:0) [Inner Membrane]; transporter: Ups1/Mdm35p heterodimer (UPS1, MDM35)
5. Transport: PA(14:1(9Z)/16:0) [Endoplasmic Reticulum] => PA(14:1(9Z)/16:0) [Mitochondrial Outer Membrane]; transporter: ERMES COMPLEX (MMM1, MDM12, MDM10, MDM34)
6. Cytidine triphosphate + Hydrogen Ion + PA(14:1(9Z)/16:0) => Pyrophosphate + CDP-DG(14:1(9Z)/16:0); catalysed by Phosphatidate cytidylyltransferase (CDS1, TAM41); EC 2.7.7.41
7. CDP-DG(14:1(9Z)/16:0) + Glycerol 3-phosphate => Cytidine monophosphate + PGP(14:1(9Z)/16:0) + Hydrogen Ion; catalysed by CDP-diacylglycerol--glycerol-3-phosphate 3-phosphatidyltransferase (PGS1); EC 2.7.8.5
8. Water + PGP(14:1(9Z)/16:0) => PG(14:1(9Z)/16:0) + Phosphate; catalysed by Phosphatidylglycerophosphatase GEP4, mitochondrial (GEP4); EC 3.1.3.27
9. PG(14:1(9Z)/16:0) + CDP-DG(16:0/16:0) => Cytidine monophosphate + Hydrogen Ion + CL(14:1(9Z)/16:0/16:0/16:0); catalysed by Cardiolipin synthase (CMP-forming) (CRD1); EC 2.7.8.41
10. CL(14:1(9Z)/16:0/16:0/16:0) => CL(14:1(9Z)/16:0/16:0/16:0) (the change is not specified)
11. CL(14:1(9Z)/16:0/16:0/16:0) => 1-MLCL(0:0/16:0/16:0/16:0); catalysed by lipase Cldp1 (CENPK1137D_3078)
12. 1-MLCL(0:0/16:0/16:0/16:0) => 2-MLCL(16:0/16:0/16:0/0:0)
13. 2-MLCL(16:0/16:0/16:0/0:0) => 2-MLCL(16:0/16:0/16:0/0:0) (the change is not specified)
14. 2-MLCL(16:0/16:0/16:0/0:0) => CL(14:1(9Z)/16:0/16:0/16:0); catalysed by transacylase Taz1p (CENPK1137D_1833)

Proteins:
Glycerol-3-phosphate O-acyltransferase 2 (GPT2, P36148); Glycerol-3-phosphate O-acyltransferase 1 (SCT1, P32784); acyl-CoA:lyso-phospholipid acyltransferase (ALE1, Q08548); Probable 1-acyl-sn-glycerol-3-phosphate acyltransferase (SLC1, P33333); Lipase 4 (TGL4, P36165); Lysophosphatidic acid:oleoyl-CoA acyltransferase 1 (LOA1, Q06508); Lipase 5 (TGL5, Q12043); CDP-diacylglycerol--glycerol-3-phosphate 3-phosphatidyltransferase (PGS1, P25578); Phosphatidate cytidylyltransferase, mitochondrial (TAM41, P53230); Phosphatidylglycerophosphatase GEP4, mitochondrial (GEP4, P38812); Protein UPS1, mitochondrial (UPS1, Q05776); Mitochondrial distribution and morphology protein 34 (MDM34, P53083); Phosphatidate cytidylyltransferase (CDS1, P38221); Mitochondrial distribution and morphology protein 35 (MDM35, O60200); Maintenance of mitochondrial morphology protein 1 (MMM1, P41800); Mitochondrial distribution and morphology protein 10 (MDM10, P18409); Mitochondrial distribution and morphology protein 12 (MDM12, Q92328); Cardiolipin synthase (CMP-forming) (CRD1, Q07560); lipase Cldp1 (CENPK1137D_3078, N1P9W4); transacylase Taz1p (CENPK1137D_1833, N1NWI7)

Metabolites:
(2E)-Hexadecenoyl-CoA; 1-MLCL(0:0/16:0/16:0/16:0); 1-palmitoylglycerol 3-phosphate; 2-MLCL(16:0/16:0/16:0/0:0); CDP-DG(14:1(9Z)/16:0); CDP-DG(16:0/16:0); CL(14:1(9Z)/16:0/16:0/16:0); Coenzyme A; Cytidine monophosphate; Cytidine triphosphate; Glycerol 3-phosphate; Glycerone phosphate; Hydrogen Ion; NADP; NADPH; PA(14:1(9Z)/16:0); PG(14:1(9Z)/16:0); PGP(14:1(9Z)/16:0); Palmityl-CoA; Phosphate; Pyrophosphate; Water

Summary:
The biosynthesis of cardiolipin (CL) begins in the endoplasmic reticulum. Glycerone phosphate interacts with an NADPH resulting in the release of NADP and glycerol 3-phosphate. Glycerol 3-phosphate reacts with glycerol-3-phosphate O-acyltransferase resulting in the release of 1-acyl-sn-glycerol 3-phosphate (lysophosphatidic acid or LysoPA). The resulting compound reacts with an acyl-CoA via lysophosphatidate acyltransferase, resulting in the release of a phosphatidic acid (PA or 1,2-diacyl-sn-glycerol 3-phosphate). Phosphatidic acid is transported to the mitochondrial outer membrane. Once in, it gets transported into the mitochondrial inner membrane. The phosphatidic acid reacts with cytidine triphosphate through a phosphatidate cytidyltransferase resulting in the release of a CDP-diacylglycerol (CDP-DG). The resulting compound reacts with a glycerol 3-phosphate through a CDP-diacylglycerol-glycerol-3-phosphate 3-phosphatidyltransferase resulting in the release of cytidine monophosphate and phosphatidylglycerophosphate (PGP). PGP reacts with phosphatidylglycerophosphatase GEP4 resulting in the release of phosphatidylglycerol (PG). PG reacts with a CDP-DG through a cardiolipin synthase resulting in the release of CL and cytidine monophosphate. Cardiolipin remodelling begins with the removal of an acyl chain to form 1-monolysocardiolipin (1-MLCL) via the lipase Cld1p. This is followed by the enzyme Taz1p transferring an acyl chain from a phospholipid (e.g. phosphatidylcholine) to reform cardiolipin.

References:
PMID 8196651, PMID 7961476, PMID 15210723, PMID 7476212, PMID 8789261, PMID 9169874, PMID 11544256, PMID 8196765, PMID 24374639, PMID 7608137, PMID 1332308, PMID 8972579, PMID 8203164

Pathway: Cardiolipin Biosynthesis CL(14:1(9Z)/16:0/16:0/16:0) (SMP0010131, PW010989)